One subsystem of KB18 (AGStecher/OMM12-Resource), a genome-scale metabolic model of Acutalibacter muris: 14 reactions and 2 genes.

1. IMP:NAD+ oxidoreductase, EC 1.1.1.205, 1.2.1.14
   H2O + NAD + IMP <=> H+ + NADH + XMP  (cytosol)
   Genes: QQR31918_1

2. Adenosine ribohydrolase, EC 3.2.2.1
   H2O + Adenosine => D-Ribose + Adenine  (cytosol)
   Genes: QQR30611_1

3. Xanthosine ribohydrolase, EC 3.2.2.1
   H2O + Xanthosine <=> D-Ribose + XAN  (cytosol)
   Genes: QQR30611_1

4. N-D-ribosylpurine ribohydrolase, EC 3.2.2.1
   H2O + Nebularine <=> D-Ribose + Purine  (cytosol)
   Genes: QQR30611_1

5. N-D-ribosylpurine ribohydrolase, EC 3.2.2.1
   H2O + Nebularine <=> Purine + beta-D-Ribofuranose  (cytosol)
   Genes: QQR30611_1

6. Adenosine ribohydrolase, EC 3.2.2.1
   H2O + Adenosine <=> Adenine + beta-D-Ribofuranose  (cytosol)
   Genes: QQR30611_1

7. Guanosine ribohydrolase, EC 3.2.2.1
   H2O + Guanosine <=> Guanine + beta-D-Ribofuranose  (cytosol)
   Genes: QQR30611_1

8. Inosine ribohydrolase, EC 3.2.2.1
   H2O + Inosine <=> HYXN + beta-D-Ribofuranose  (cytosol)
   Genes: QQR30611_1

9. Xanthosine ribohydrolase, EC 3.2.2.1
   H2O + Xanthosine <=> XAN + beta-D-Ribofuranose  (cytosol)
   Genes: QQR30611_1

10. N-Ribosylnicotinamide ribohydrolase, EC 3.2.2.1
   H2O + N-Ribosylnicotinamide => H+ + D-Ribose + Nicotinamide  (cytosol)
   Genes: QQR30611_1

11. Guanosine ribohydrolase, EC 3.2.2.1
   H2O + Guanosine => D-Ribose + Guanine  (cytosol)
   Genes: QQR30611_1

12. Inosine ribohydrolase, EC 3.2.2.1
   H2O + Inosine => D-Ribose + HYXN  (cytosol)
   Genes: QQR30611_1

13. 6-thioinosine 5'-monophosphate:NAD+ oxidoreductase, EC 1.1.1.205, 1.2.1.14
   H2O + NAD + 6-Thioinosine 5'-monophosphate <=> H+ + NADH + 6-Thioxanthine 5'-monophosphate  (cytosol)
   Genes: QQR31918_1

14. N-ribosylnicotinamide ribohydrolase, EC 3.2.2.1
   H2O + N-Ribosylnicotinamide => H+ + Nicotinamide + beta-D-Ribofuranose  (cytosol)
   Genes: QQR30611_1

Genes: QQR31918_1, QQR30611_1

Subsystem: adenosine nucleotides degradation I